Arginine and proline metabolism in Streptococcus mitis SK1073
Subsystem of AGORA2 Streptococcus mitis SK1073, a genome-scale metabolic model of Streptococcus mitis SK1073, version 2.01. It holds 16 reactions and 20 genes.

reaction | equation | compartment | EC | gene rule | PMID
5-deoxyadenosine nuclosidase | 5-Deoxyadenosine + H2O => 5-deoxyribose + Adenine | cytosol | - | - | -
N-acetylornithine carbamoyltransferase | N(2)-acetyl-L-ornithine + Carbamoyl phosphate => N-Acetyl-L-citrulline + phosphate | cytosol | 2.1.3.9 | HMPREF9958_RS04125 or WP_000067890.1 | -
L-Arginine:glycine amidinotransferase | 4-Aminobutanoate + L-arginine <=> 4-Guanidinobutanoate + Ornithine | cytosol | - | HMPREF9958_RS08050 | -
arginine decarboxylase | L-arginine + H+ => agmatinium(2+) + CO2 | cytosol | 4.1.1.19 | HMPREF9958_RS05050 or WP_000661020.1 | -
Agmantine deiminase | agmatinium(2+) + H2O => N-Carbamoylputrescine + Ammonium | cytosol | 3.5.3.12 | WP_000969473.1 or HMPREF9958_RS12850 | -
L-Erythro-4-Hydroxyglutamate:2-Oxoglutarate Aminotransferase | 2-Oxoglutarate + erythro-4-hydroxy-L-glutamate(1-) => 4-hydroxy-2-oxoglutarate(2-) + L-glutamate | cytosol | 2.6.1.1 | HMPREF9958_RS06770 or WP_000777798.1 | -
glutamate 5-kinase | ATP + L-glutamate => ADP + L-Glutamate 5-phosphate | cytosol | 2.7.2.11 | 1008452.3.1892.peg | -
Glutamate-5-semialdehyde dehydrogenase, reversible | L-Glutamate 5-phosphate + H+ + NADPH <=> L-Glutamate 5-semialdehyde + NADP+ + phosphate | cytosol | 1.2.1.41 | 1008452.3.1893.peg | -
gamma-glutamyl-gamma aminobutyric acid dehydrogenase | gamma-glutamyl-gamma-butyraldehyde + H2O + NADP+ <=> gamma-glutamyl-gamma aminobutyric acid + 2 H+ + NADPH | cytosol | 1.2.1.- | HMPREF9958_RS11900 or WP_000542464.1 | -
Gamma-glutamyl-gamma aminobutyric acid dehydrogenase, NAD | gamma-glutamyl-gamma-butyraldehyde + H2O + NAD+ <=> gamma-glutamyl-gamma aminobutyric acid + 2 H+ + NADH | cytosol | 1.2.1.- | HMPREF9958_RS11900 or WP_000542464.1 | -
methylthioadenosine nucleosidase | 5-Methylthioadenosine + H2O => 5-Methylthio-D-ribose + Adenine | cytosol | 3.2.2.16 | HMPREF9958_RS12520 and HMPREF9958_RS12520 | -
L-ProlineNADP+ 5-oxidoreductase | NADP+ + L-proline <=> 1-Pyrroline-5-carboxylate + 2 H+ + NADPH | cytosol | 1.5.1.2 | HMPREF9958_RS12650 or WP_000689690.1 | -
L-ProlineNAD+ 5-Oxidoreductase | NAD+ + L-proline => 1-Pyrroline-5-carboxylate + 2 H+ + NADH | cytosol | 1.5.1.2, 1.5.99.8 | WP_000689690.1 or HMPREF9958_RS12650 | -
Spermidine:putrescine 4-aminobutyltransferase | Putrescine + Spermidine <=> trimethylenediaminium + Homospermidine | cytosol | - | WP_000031941.1 or HMPREF9958_RS06675 | -
Putrescine:putrescine 4-aminobutyltransferase (ammonia-forming) | 2 Putrescine <=> Homospermidine + Ammonium | cytosol | - | HMPREF9958_RS06675 or WP_000031941.1 | -
urease | H2O + 2 H+ + Urea => CO2 + 2 Ammonium | cytosol | 3.5.1.5 | WP_001246738.1 or HMPREF9958_RS12845 | -